A KEGG organism pathway
Organism: Zymomonas mobilis subsp. mobilis NRRL B-12526 (Prokaryotes > Bacteria > Alphaproteobacteria > Zymomonas)
Projected from a reference pathway through KEGG orthologs, so not all of it need apply to this organism.

Reaction sequence 1
Step 1: Malonyl-[acyl-carrier protein] => Malonyl-[acp] methyl ester. S-Adenosyl-L-methionine + Malonyl-[acyl-carrier protein] <=> S-Adenosyl-L-homocysteine + Malonyl-[acp] methyl ester (R09543, EC 2.1.1.197). Catalysed by malonyl-CoA O-methyltransferase: bioD1 (A254_01254).
Step 2: Malonyl-[acp] methyl ester => 3-Ketoglutaryl-[acp] methyl ester. Malonyl-[acp] methyl ester + Malonyl-[acyl-carrier protein] <=> 3-Ketoglutaryl-[acp] methyl ester + CO2 + Acyl-carrier protein (R10115, EC 2.3.1.179). Catalysed by 3-oxoacyl-[acyl-carrier-protein] synthase II: fabF (A254_00062).
Step 3: 3-Ketoglutaryl-[acp] methyl ester => 3-Hydroxyglutaryl-[acp] methyl ester. 3-Ketoglutaryl-[acp] methyl ester + NADPH + H+ <=> 3-Hydroxyglutaryl-[acp] methyl ester + NADP+ (R10116, EC 1.1.1.100). Catalysed by 3-oxoacyl-[acyl-carrier protein] reductase: A254_01893, fabG (A254_00112), A254_00501.
Step 4: 3-Hydroxyglutaryl-[acp] methyl ester => Enoylglutaryl-[acp] methyl ester. 3-Hydroxyglutaryl-[acp] methyl ester <=> Enoylglutaryl-[acp] methyl ester + H2O (R10117, EC 4.2.1.59). Catalysed by 3-hydroxyacyl-[acyl-carrier-protein] dehydratase: fabZ (A254_00185).
Step 5: Enoylglutaryl-[acp] methyl ester => Glutaryl-[acp] methyl ester. Enoylglutaryl-[acp] methyl ester + NADPH + H+ <=> Glutaryl-[acp] methyl ester + NADP+ (R10118, EC 1.3.1.10). Catalysed by enoyl-[acyl-carrier protein] reductase I: fabI (A254_01468).
Step 6: Glutaryl-[acp] methyl ester => 3-Ketopimeloyl-[acp] methyl ester. Glutaryl-[acp] methyl ester + Malonyl-[acyl-carrier protein] <=> 3-Ketopimeloyl-[acp] methyl ester + CO2 + Acyl-carrier protein (R10119, EC 2.3.1.179). Catalysed by 3-oxoacyl-[acyl-carrier-protein] synthase II: fabF.
Step 7: 3-Ketopimeloyl-[acp] methyl ester => 3-Hydroxypimeloyl-[acp] methyl ester. 3-Ketopimeloyl-[acp] methyl ester + NADPH + H+ <=> 3-Hydroxypimeloyl-[acp] methyl ester + NADP+ (R10120, EC 1.1.1.100). Catalysed by 3-oxoacyl-[acyl-carrier protein] reductase: A254_01893, fabG, A254_00501.
Step 8: 3-Hydroxypimeloyl-[acp] methyl ester => Enoylpimeloyl-[acp] methyl ester. 3-Hydroxypimeloyl-[acp] methyl ester <=> Enoylpimeloyl-[acp] methyl ester + H2O (R10121, EC 4.2.1.59). Catalysed by 3-hydroxyacyl-[acyl-carrier-protein] dehydratase: fabZ.
Step 9: Enoylpimeloyl-[acp] methyl ester => Pimeloyl-[acyl-carrier protein] methyl ester. Enoylpimeloyl-[acp] methyl ester + NADPH + H+ <=> Pimeloyl-[acyl-carrier protein] methyl ester + NADP+ (R10122, EC 1.3.1.10). Catalysed by enoyl-[acyl-carrier protein] reductase I: fabI.
Step 10: Pimeloyl-[acyl-carrier protein] methyl ester => Pimeloyl-[acyl-carrier protein]. Pimeloyl-[acyl-carrier protein] methyl ester + H2O <=> Pimeloyl-[acyl-carrier protein] + Methanol (R09725, EC 3.1.1.85). Catalysed by pimeloyl-[acyl-carrier protein] methyl ester esterase: A254_01253.

Reaction sequence 2
Step 1: Pimeloyl-[acyl-carrier protein] => 8-Amino-7-oxononanoate. Pimeloyl-[acyl-carrier protein] + L-Alanine <=> 8-Amino-7-oxononanoate + Acyl-carrier protein + CO2 (R10124, EC 2.3.1.47). Catalysed by 8-amino-7-oxononanoate synthase: A254_00069, A254_01252.
Step 2: New starting compound: Pimeloyl-CoA => 8-Amino-7-oxononanoate. Pimeloyl-CoA + L-Alanine <=> 8-Amino-7-oxononanoate + CoA + CO2 (R03210, EC 2.3.1.47). Catalysed by 8-amino-7-oxononanoate synthase: A254_00069, A254_01252.
Step 3: 8-Amino-7-oxononanoate => 7,8-Diaminononanoate. S-Adenosyl-L-methionine + 8-Amino-7-oxononanoate <=> S-Adenosyl-4-methylthio-2-oxobutanoate + 7,8-Diaminononanoate (R03231, EC 2.6.1.62). Catalysed by adenosylmethionine---8-amino-7-oxononanoate aminotransferase: bioA (A254_01251).
Step 4: 7,8-Diaminononanoate => Dethiobiotin. ATP + 7,8-Diaminononanoate + CO2 <=> ADP + Orthophosphate + Dethiobiotin (R03182, EC 6.3.3.3). Catalysed by dethiobiotin synthetase: bioD1.
Step 5: Dethiobiotin => Biotin. Dethiobiotin + Sulfur donor + 2 S-Adenosyl-L-methionine + 2 e- + 2 H+ <=> Biotin + 2 L-Methionine + 2 5'-Deoxyadenosine (R01078, EC 2.8.1.6). Catalysed by biotin synthase: bioB (A254_01131).

Further reactions
8-Amino-7-(carboxyamino)nonanoate => Dethiobiotin. 8-Amino-7-(carboxyamino)nonanoate + ATP <=> Dethiobiotin + ADP + Orthophosphate (R12934, EC 6.3.3.3). Catalysed by dethiobiotin synthetase: bioD1.
Biotin => Biotinyl-5'-AMP. ATP + Biotin <=> Diphosphate + Biotinyl-5'-AMP (R01074, EC 6.3.4.15). Catalysed by BirA family transcriptional regulator, biotin operon repressor / biotin---[acetyl-CoA-carboxylase] ligase: birA (A254_01302).
Biotinyl-5'-AMP => Holo-[carboxylase]. Biotinyl-5'-AMP + Apo-[carboxylase] <=> AMP + Holo-[carboxylase] (R05145, EC 6.3.4.15). Catalysed by BirA family transcriptional regulator, biotin operon repressor / biotin---[acetyl-CoA-carboxylase] ligase: birA.

The pathway described above: Biotin metabolism - Zymomonas mobilis subsp. mobilis NRRL B-12526
KEGG pathway zmr00780
Class: Metabolism > Metabolism of cofactors and vitamins

Modules complete in this genome
Biotin biosynthesis, pimeloyl-ACP/CoA => biotin (M00123)
Pimeloyl-ACP biosynthesis, BioC-BioH pathway, malonyl-ACP => pimeloyl-ACP (M00572)
